Cardiolipin Biosynthesis CL(16:0/16:1(9Z)/18:2(9Z,12Z)/18:2(9Z,12Z)) (SMP0068535, PW069548)

Organism: Mus musculus
Category: Metabolic

Description:
Cardiolipin (CL) is an important component of the inner mitochondrial membrane where it constitutes about 20% of the total lipid composition. It is essential for the optimal function of numerous enzymes that are involved in mitochondrial energy metabolism (Wikipedia). Cardiolipin biosynthesis occurs mainly in the mitochondria, but there also exists an alternative synthesis route for CDP-diacylglycerol that takes place in the endoplasmic reticulum. This second route may supplement this pathway. All membrane-localized enzymes are coloured dark green in the image. First, dihydroxyacetone phosphate (or glycerone phosphate) from glycolysis is used by the cytosolic enzyme glycerol-3-phosphate dehydrogenase [NAD(+)] to synthesize sn-glycerol 3-phosphate. Second, the mitochondrial outer membrane enzyme glycerol-3-phosphate acyltransferase esterifies an acyl-group to the sn-1 position of sn-glycerol 3-phosphate to form 1-acyl-sn-glycerol 3-phosphate (lysophosphatidic acid or LPA). Third, the enzyme 1-acyl-sn-glycerol-3-phosphate acyltransferase converts LPA into phosphatidic acid (PA or 1,2-diacyl-sn-glycerol 3-phosphate) by esterifying an acyl-group to the sn-2 position of the glycerol backbone. PA is then transferred to the inner mitochondrial membrane to continue cardiolipin synthesis. Fourth, magnesium-dependent phosphatidate cytidylyltransferase catalyzes the conversion of PA into CDP-diacylglycerol. Fifth, CDP-diacylglycerol--glycerol-3-phosphate 3-phosphatidyltransferase synthesizes phosphatidylglycerophosphate (PGP). Sixth, phosphatidylglycerophosphatase and protein-tyrosine phosphatase dephosphorylates PGP to form phosphatidylglycerol (PG). Last, cardiolipin synthase catalyzes the synthesis of cardiolipin by transferring a phosphatidyl group from a second CDP-diacylglycerol to PG. It requires a divalent metal cation cofactor.

Reactions:
1. NADH + Dihydroxyacetone phosphate + Hydrogen Ion => NAD + Glycerol 3-phosphate; catalyst: Glycerol-3-phosphate dehydrogenase [NAD(+)], cytoplasmic (Gpd1)
2. Palmityl-CoA + Glycerol 3-phosphate => Coenzyme A + LPA(16:0/0:0); catalyst: Glycerol-3-phosphate acyltransferase 1, mitochondrial (Gpam)
3. LPA(16:0/0:0) + Palmitoleyl-CoA => Coenzyme A + PA(16:0/16:1(9Z)); catalyst: 1-acyl-sn-glycerol-3-phosphate acyltransferase epsilon (Agpat5)
4. Transport: PA(16:0/16:1(9Z)) [Mitochondrial Outer Membrane] => PA(16:0/16:1(9Z)) [Mitochondrial Inner Membrane]
5. Cytidine triphosphate + PA(16:0/16:1(9Z)) => CDP-DG(16:0/16:1(9Z)) + Pyrophosphate; catalyst: Phosphatidate cytidylyltransferase 2 (Cds2); EC 2.7.7.41
6. CDP-DG(16:0/16:1(9Z)) + Glycerol 3-phosphate => PGP(16:0/16:1(9Z)) + Cytidine monophosphate; catalyst: CDP-diacylglycerol--glycerol-3-phosphate 3-phosphatidyltransferase, mitochondrial (Pgs1); EC 2.7.8.5
7. PGP(16:0/16:1(9Z)) + Water => PG(16:0/16:1(9Z)) + Phosphate; catalyst: Phosphatidylglycerophosphatase and protein-tyrosine phosphatase 1 (Ptpmt1)
8. PG(16:0/16:1(9Z)) + CDP-DG(18:2(9Z,12Z)/18:2(9Z,12Z)) => Cytidine monophosphate + CL(16:0/16:1(9Z)/18:2(9Z,12Z)/18:2(9Z,12Z)); catalyst: Cardiolipin synthase (CMP-forming) (Crls1)

Linked pathways:
Glycolysis via Dihydroxyacetone phosphate

Proteins:
Glycerol-3-phosphate acyltransferase 1, mitochondrial (Gpam, Q61586); Phosphatidylglycerophosphatase and protein-tyrosine phosphatase 1 (Ptpmt1, Q66GT5); CDP-diacylglycerol--glycerol-3-phosphate 3-phosphatidyltransferase, mitochondrial (Pgs1, Q8BHF7); Phosphatidate cytidylyltransferase 2 (Cds2, Q99L43); 1-acyl-sn-glycerol-3-phosphate acyltransferase epsilon (Agpat5, Q9D1E8); Cardiolipin synthase (CMP-forming) (Crls1, Q80ZM8); Glycerol-3-phosphate dehydrogenase [NAD(+)], cytoplasmic (Gpd1, P13707)

Metabolites:
CDP-DG(16:0/16:1(9Z)); CDP-DG(18:2(9Z,12Z)/18:2(9Z,12Z)); CL(16:0/16:1(9Z)/18:2(9Z,12Z)/18:2(9Z,12Z)); Coenzyme A; Cytidine monophosphate; Cytidine triphosphate; Dihydroxyacetone phosphate; Glycerol 3-phosphate; Hydrogen Ion; LPA(16:0/0:0); NAD; NADH; PA(16:0/16:1(9Z)); PG(16:0/16:1(9Z)); PGP(16:0/16:1(9Z)); Palmitoleyl-CoA; Palmityl-CoA; Phosphate; Pyrophosphate; Water